One subsystem of EMBL GEMs Bordetella genomosp 13 AU7206, a genome-scale metabolic model of Bordetella genomosp 13 AU7206: 7 reactions and 8 genes.
The model file names no subsystems; reactions are grouped by the subsystem or pathway that their identifiers have in BiGG, VMH, KEGG or MetaCyc, so a group may be only a fragment of its pathway.

1. 4 Hydroxyphenylpyruvateoxygen oxidoreductase, EC 1.13.11.27
   3-(4-Hydroxyphenyl)pyruvate + O2 => CO2 + Homogentisate  (cytosol)
   Genes: WP_086080105.1

2. Homogentisateoxygen 1 2 oxidoreductase  decyclizing, EC 1.13.11.5
   O2 + Homogentisate => H+ + 4 Maleylacetoacetate  (cytosol)
   Genes: WP_086077469.1

3. Maleylacetoacetate isomerase, EC 5.2.1.2
   4 Maleylacetoacetate => 4 Fumarylacetoacetate  (cytosol)
   Genes: WP_086078545.1

4. Fumarylacetoacetase, EC 3.7.1.2
   H2O + 4 Fumarylacetoacetate => Acetoacetate + Fumarate + H+  (cytosol)
   Genes: WP_086077468.1

5. 5 carboxymethyl 2 hydroxymuconate delta isomerase, EC 5.3.3.10
   5-Carboxymethyl-2-hydroxymuconate => 5-Carboxy-2-oxohept-3-enedioate  (cytosol)

6. 2-hydroxyhepta-2,4-diene-1,7-dioate isomerase
   2-Hydroxyhepta-2-4-dienedioate <=> 2-Oxohept-3-ene-1,7-dioate  (cytosol)
   Genes: WP_086077520.1 or WP_086077852.1 or WP_086080137.1

7. 2-oxo-hept-3-ene-1,7-dioate hydratase, EC 4.2.1.-
   H2O + 2-Oxohept-3-ene-1,7-dioate => 2,4-Dihydroxyhept-2-enedioate  (cytosol)
   Genes: WP_086077851.1

Subsystem: Tyrosine metabolism